CoA synthesis in Marvinbryantia formatexigens
Subsystem of Marvinbryantia formatexigens I-52, DSM 14469 (opencobra/cobratoolbox), a genome-scale metabolic model of Marvinbryantia formatexigens. It holds 8 reactions and 6 genes.

- apoprotein + Coenzyme A → acyl carrier protein + proton + adenosine 3,5-bismonophosphate(4-) in the cytosol. acyl-carrier protein synthase (EC 2.7.8.7), no gene assigned.
- 2-Dehydropantoate + proton + Nicotinamide adenine dinucleotide phosphate - reduced ⇌ Nicotinamide adenine dinucleotide phosphate + (R)-Pantoate in the cytosol. 2 dehydropantoate 2 reductase, encoded by 478749.5.peg.2085 or 478749.5.peg.3249.
- ATP + (R)-Pantothenate → D-4-Phosphopantothenate + ADP + proton in the cytosol. Pantothenate Kinase (EC 2.7.1.33), encoded by 478749.5.peg.2464.
- D-4-Phosphopantothenate + ATP + L-cysteine → N-((R)-4-Phosphopantothenoyl)-L-cysteine + AMP + proton + Diphosphate in the cytosol. Phosphopantothenate-Cysteine Ligase (EC 6.3.2, 6.3.2.5), encoded by 478749.5.peg.2462.
- N-((R)-4-Phosphopantothenoyl)-L-cysteine + proton → carbon dioxide + Pantetheine 4-phosphate in the cytosol. Phosphopantothenoylcysteine Decarboxylase (EC 4.1.1.36), encoded by 478749.5.peg.2462.
- ATP + proton + Pantetheine 4-phosphate → Dephospho-CoA + Diphosphate in the cytosol. Phosphopantetheine Adenylyltransferase (Ec 2.7.7.3), encoded by 478749.5.peg.1888.
- ATP + Dephospho-CoA → ADP + Coenzyme A + proton in the cytosol. Dephospho Coenzyme A Kinase (EC 2.7.1.24), encoded by 478749.5.peg.1274.
- D-4-Phosphopantothenate + CTP + L-cysteine → N-((R)-4-Phosphopantothenoyl)-L-cysteine + CMP + proton + Diphosphate in the cytosol. (R)-4-Phosphopantothenate:L-Cysteine Ligase Ec:6.3.2.5, encoded by 478749.5.peg.2462.